Pyruvate metabolism in Escherichia coli 2788150
Subsystem of AGORA2 Escherichia coli 2788150, a genome-scale metabolic model of Escherichia coli 2788150, version 2.01. It holds 33 reactions and 70 genes.

1. L-Citramalyl-CoA hydro-lyase (3SCITMCOAHL)
   (3S)-citramalyl-CoA(5-) <-> H2O + itaconyl-CoA(5-)  (cytosol)
   Genes: EC2788150_RS06140

2. aldehyde dehydrogenase (aminoacetaldehyde, nad[c]) (AACGLYDH), EC 1.2.1.3
   Aminoacetaldehyde + H2O + NAD+ <-> Glycine + 2 H+ + NADH  (cytosol)
   Genes: WP_000153502.1 or WP_000115957.1 or WP_000183978.1 or WP_001075711.1 or WP_000138608.1

3. (R)-Acetoin racemase (ACTNR)
   (R)-Acetoin <-> (S)-Acetoin  (cytosol)
   Genes: WP_000816280.1 or EC2788150_RS07960

4. 2-Oxogluterate synthase (AKGS), EC 1.2.4.2, 1.8.1.4, 2.3.1.61
   CO2 + NADH + Succinyl-CoA -> 2-Oxoglutarate + CoA + NAD+  (cytosol)
   Genes: EC2788150_RS21235 or EC2788150_RS21230

5. alcohol dehydrogenase (glycerol) (ALCD19), EC 1.1.1.1
   D-Glyceraldehyde + H+ + NADH <-> Glycerol + NAD+  (cytosol)
   Genes: EC2788150_RS17320 or EC2788150_RS18365 or EC2788150_RS23070 or EC2788150_RS06770 or WP_001721411.1 or EC2788150_RS03345 or WP_001406584.1 or WP_032244059.1

6. Lactaldehyde Dehydrogenase (LCADi), EC 1.2.1.22
   H2O + (S)-lactaldehyde + NAD+ -> 2 H+ + L-lactate + NADH  (cytosol)
   Genes: EC2788150_RS06775 or EC2788150_RS17615

7. S lactate acetaldehyde lyase formate forming (LACL)
   L-lactate -> Acetaldehyde + Formate  (cytosol)
   Genes: EC2788150_RS02400

8. acetaldehyde dehydrogenase (acetylating) (ACALD), EC 1.2.1.10
   Acetaldehyde + CoA + NAD+ <-> Acetyl-CoA + H+ + NADH  (cytosol)
   Genes: EC2788150_RS18365 or WP_001721109.1 or EC2788150_RS12610

9. Acetyl-CoA:carbon-dioxide ligase (ADP-forming) (ACCOACL), EC 6.4.1.2
   Acetyl-CoA + Carboxybiotin-carboxyl-carrier protein -> Holocarboxylase (biotin covalent bound to Lys residue of apoC) + Malonyl-CoA  (cytosol)
   Genes: EC2788150_RS23900 and EC2788150_RS13170

10. Pyruvate-flavodoxin oxidoreductase (EC 1.2.7.-) (POR4), EC 1.2.7.1
   Acetyl-CoA + CO2 + Reduced ferredoxin <-> CoA + Oxidized ferredoxin + H+ + Pyruvate  (cytosol)
   Genes: EC2788150_RS17765

11. 4-hydroxy-2-oxohexanoate pyruvate-lyase (propanal-forming) (HOHPL)
   Propanal + Pyruvate <-> 4-Hydroxy-2-oxohexanoate  (cytosol)
   Genes: WP_001013499.1 or EC2788150_RS22945

12. D-Lactate Dehydrogenase (LDH_D), EC 1.1.1.28
   D-lactate + NAD+ <-> H+ + NADH + Pyruvate  (cytosol)
   Genes: (WP_000097369.1 or EC2788150_RS14010 or EC2788150_RS17755) or (EC2788150_RS14010 or EC2788150_RS17755 or WP_000097369.1)

13. pyruvate formate lyase (PFL), EC 2.3.1.54
   CoA + Pyruvate -> Acetyl-CoA + Formate  (cytosol)
   Genes: (EC2788150_RS04855 or EC2788150_RS28610 or EC2788150_RS09010 or EC2788150_RS20575) or (EC2788150_RS20570 or EC2788150_RS20190 or EC2788150_RS04850)

14. phosphotransacetylase (PTAr), EC 2.3.1.8
   Acetyl-CoA + phosphate <-> Acetyl phosphate + CoA  (cytosol)
   Genes: WP_001526089.1 or EC2788150_RS13265 or WP_001721643.1

15. acetate kinase (ACKr), EC 2.7.2.1
   Acetate + ATP <-> Acetyl phosphate + ADP  (cytosol)
   Genes: (EC2788150_RS13270 or EC2788150_RS09005 or WP_001399155.1) or (EC2788150_RS09005 or WP_001297162.1)

16. acylphosphatase (2) (ACYP_2), EC 3.6.1.7
   Acetyl phosphate + H2O -> Acetate + H+ + phosphate  (cytosol)
   Genes: EC2788150_RS19860

17. Pyrophosphate:acetate phosphotransferase (PPIACPT)
   Acetate + Diphosphate -> Acetyl phosphate + phosphate  (cytosol)
   Genes: EC2788150_RS23105 or WP_000661649.1 or WP_000855400.1 or EC2788150_RS22120

18. Formate-hydrogen lyase (FHL), EC 1.2.1.2, 1.12.1.2
   Formate + H+ -> CO2 + Hydrogen  (cytosol)

19. pyruvate oxidase (POX), EC 1.2.2.2
   H2O + Pyruvate + Ubiquinone-8 -> Acetate + CO2 + Ubiquinol-8  (cytosol)
   Genes: EC2788150_RS20345

20. pyruvate oxidase (PYROX), EC 1.2.3.3
   H+ + O2 + phosphate + Pyruvate -> Acetyl phosphate + CO2 + Hydrogen peroxide  (cytosol)
   Genes: WP_001532507.1

21. L-Lactate dehydrogenase, irreversible (L_LACD)
   2 Ferricytochrome c + L-lactate -> 2 Ferrocytochrome C + 2 H+ + Pyruvate  (cytosol)
   Genes: EC2788150_RS06680

22. L-Lactate dehydrogenase (ubiquinone) (L_LACD2), EC 1.1.2.3
   L-lactate + Ubiquinone-8 -> Pyruvate + Ubiquinol-8  (cytosol)
   Genes: EC2788150_RS06680

23. L-Lactate dehydrogenase (menaquinone) (L_LACD3), EC 1.1.2.3
   L-lactate + Menaquinone 8 -> Menaquinol 8 + Pyruvate  (cytosol)
   Genes: EC2788150_RS06680

24. Lactaldehyde reductase (glycolaldehyde) (LCAR2)
   glycolaldehyde + H+ + NADH <-> 1,2-Ethanediol + NAD+  (cytosol)
   Genes: WP_001721725.1 or EC2788150_RS11025

25. Malic Enzyme (NADP) (ME2), EC 1.1.1.40
   L-malate + NADP+ -> CO2 + NADPH + Pyruvate  (cytosol)
   Genes: EC2788150_RS12570 or WP_001712833.1

26. Dihydroxyacetone phosphotransferase (DHAPT), EC 2.7.1.121
   glycerone + Phosphoenolpyruvate -> Dihydroxyacetone phosphate + Pyruvate  (cytosol)
   Genes: EC2788150_RS18575 or EC2788150_RS18575 or EC2788150_RS18575 or EC2788150_RS18570 or EC2788150_RS18575 or EC2788150_RS18565

27. Methylglyoxal Synthase (MGSA), EC 4.2.3.3
   Dihydroxyacetone phosphate -> methylglyoxal + phosphate  (cytosol)
   Genes: WP_000424181.1 or EC2788150_RS19890

28. Lactoylglutathione Lyase (LGTHL), EC 4.4.1.5
   Reduced glutathione + methylglyoxal -> (R)-S-lactoylglutathionate(1-)  (cytosol)
   Genes: EC2788150_RS16525 or WP_001237796.1

29. Hydroxyacylglutathione Hydrolase (GLYOX), EC 3.1.2.6
   H2O + (R)-S-lactoylglutathionate(1-) -> Reduced glutathione + H+ + D-lactate  (cytosol)
   Genes: WP_001052720.1 or EC2788150_RS23760

30. D-Lactate dehydrogenase irreversible (D_LACD), EC 1.1.2.4, 1.1.2.5
   2 Ferricytochrome c + D-lactate -> 2 Ferrocytochrome C + 2 H+ + Pyruvate  (cytosol)
   Genes: WP_000097369.1 or EC2788150_RS17755 or EC2788150_RS14010

31. D-lactate dehydrogenase (LDH_D2), EC 1.1.2.4
   D-lactate + Ubiquinone-8 -> Pyruvate + Ubiquinol-8  (cytosol)
   Genes: WP_000097369.1 or EC2788150_RS17755 or EC2788150_RS14010

32. phosphoenolpyruvate carboxylase (PPC), EC 4.1.1.31
   CO2 + H2O + Phosphoenolpyruvate -> H+ + Oxaloacetate + phosphate  (cytosol)
   Genes: EC2788150_RS04830 or WP_001388743.1

33. Pyrophosphate:oxaloacetate carboxy-lyase (transphosphorylating) (PPIOAACL)
   Oxaloacetate + Diphosphate -> CO2 + Phosphoenolpyruvate + phosphate  (cytosol)
   Genes: WP_001721748.1 or EC2788150_RS10435

Genes: EC2788150_RS06140, WP_000153502.1, WP_000115957.1, WP_000183978.1, WP_001075711.1, WP_000138608.1, EC2788150_RS18365, WP_001721109.1, EC2788150_RS12610, EC2788150_RS23900, EC2788150_RS13170, EC2788150_RS13270, EC2788150_RS09005, WP_001399155.1, WP_001297162.1, WP_000816280.1, EC2788150_RS07960, EC2788150_RS19860, EC2788150_RS21235, EC2788150_RS21230, EC2788150_RS17320, EC2788150_RS23070, EC2788150_RS06770, WP_001721411.1, EC2788150_RS03345, WP_001406584.1, WP_032244059.1, EC2788150_RS18575, EC2788150_RS18570, EC2788150_RS18565, WP_000097369.1, EC2788150_RS17755, EC2788150_RS14010, WP_001052720.1, EC2788150_RS23760, WP_001013499.1, EC2788150_RS22945, EC2788150_RS02400, EC2788150_RS06775, EC2788150_RS17615, WP_001721725.1, EC2788150_RS11025, EC2788150_RS16525, WP_001237796.1, EC2788150_RS06680, EC2788150_RS12570, WP_001712833.1, WP_000424181.1, EC2788150_RS19890, EC2788150_RS04855, EC2788150_RS28610, EC2788150_RS09010, EC2788150_RS20575, EC2788150_RS20570, EC2788150_RS20190, EC2788150_RS04850, EC2788150_RS17765, EC2788150_RS20345, EC2788150_RS04830, WP_001388743.1, EC2788150_RS23105, WP_000661649.1, WP_000855400.1, EC2788150_RS22120, WP_001721748.1, EC2788150_RS10435, WP_001526089.1, EC2788150_RS13265, WP_001721643.1, WP_001532507.1